Pathway: Propanoate metabolism - Serratia sp. HRI
KEGG pathway serh00640
Organism: Serratia sp. HRI (Prokaryotes > Bacteria > Enterobacteria > Serratia)
Derived from the reference map by orthology, which does not show that the pathway is active here.
Only part of this genome's gene assignments is listed here.
Class: Metabolism > Carbohydrate metabolism

Reactions:
- Propenoyl-CoA <=> 3-Hydroxypropionyl-CoA. 3-Hydroxypropionyl-CoA <=> Propenoyl-CoA + H2O (R03045, EC 4.2.1.17). Catalysed by enoyl-CoA hydratase: GF111_22490; 3-hydroxyacyl-CoA dehydrogenase / enoyl-CoA hydratase / 3-hydroxybutyryl-CoA epimerase: fadJ (GF111_20280); 3-hydroxyacyl-CoA dehydrogenase / enoyl-CoA hydratase / 3-hydroxybutyryl-CoA epimerase / enoyl-CoA isomerase: fadB (GF111_11675).
- 3-Oxopropanoate => Acetyl-CoA. 3-Oxopropanoate + CoA + NAD+ <=> Acetyl-CoA + CO2 + NADH + H+ (R00705, EC 1.2.1.18, 1.2.1.27). Catalysed by malonate-semialdehyde dehydrogenase (acetylating) / methylmalonate-semialdehyde dehydrogenase: GF111_10065, GF111_14075.
- 3-Oxopropanoate => Acetyl-CoA. 3-Oxopropanoate + CoA + NADP+ <=> Acetyl-CoA + CO2 + NADPH + H+ (R00706, EC 1.2.1.18). Catalysed by malonate-semialdehyde dehydrogenase (acetylating) / methylmalonate-semialdehyde dehydrogenase: GF111_10065, GF111_14075.
- Oxaloacetate + Propanoyl-CoA <=> 2-Methylcitrate. 2-Methylcitrate + CoA <=> Propanoyl-CoA + Oxaloacetate + H2O (R00931, EC 2.3.3.5). Catalysed by 2-methylcitrate synthase: prpC (GF111_05275).
- 2-Methylcitrate => (Z)-But-2-ene-1,2,3-tricarboxylate. 2-Methylcitrate <=> (Z)-But-2-ene-1,2,3-tricarboxylate + H2O (R04424, EC 4.2.1.79). Catalysed by 2-methylcitrate dehydratase: GF111_05270.
- (Z)-But-2-ene-1,2,3-tricarboxylate <=> (2S,3R)-3-Hydroxybutane-1,2,3-tricarboxylate. (2S,3R)-3-Hydroxybutane-1,2,3-tricarboxylate <=> (Z)-But-2-ene-1,2,3-tricarboxylate + H2O (R04425, EC 4.2.1.99). Catalysed by aconitate hydratase 2 / 2-methylisocitrate dehydratase: acnB (GF111_16755); aconitate hydratase A / 2-methylisocitrate dehydratase: acnA (GF111_24945).
- (2S,3R)-3-Hydroxybutane-1,2,3-tricarboxylate <=> Succinate. (2S,3R)-3-Hydroxybutane-1,2,3-tricarboxylate <=> Pyruvate + Succinate (R00409, EC 4.1.3.30). Catalysed by isocitrate/methylisocitrate lyase: aceA (GF111_15005); methylisocitrate lyase: prpB (GF111_05280).
- Propanoyl-CoA <=> Propionyladenylate. Propionyladenylate + CoA <=> AMP + Propanoyl-CoA (R00926, EC 6.2.1.1). Catalysed by acetyl-CoA synthetase: acs (GF111_11405).
- Propionyladenylate <=> Propanoate. ATP + Propanoate <=> Diphosphate + Propionyladenylate (R01354, EC 6.2.1.1). Catalysed by acetyl-CoA synthetase: acs.
- Propanoyl phosphate <=> Propanoyl-CoA. Propanoyl-CoA + Orthophosphate <=> Propanoyl phosphate + CoA (R00921, EC 2.3.1.8). Catalysed by phosphate acetyltransferase: pta (GF111_20585).
- 2-Oxobutanoate <=> Propanoyl-CoA. 2-Oxobutanoate + CoA <=> Propanoyl-CoA + Formate (R06987, EC 2.3.1.54). Catalysed by formate C-acetyltransferase: pflB (GF111_03905).
- Enzyme N6-(dihydrolipoyl)lysine => Enzyme N6-(lipoyl)lysine. Enzyme N6-(dihydrolipoyl)lysine + NAD+ <=> Enzyme N6-(lipoyl)lysine + NADH + H+ (R07618, EC 1.8.1.4). Catalysed by dihydrolipoyl dehydrogenase: GF111_13630, lpdA (GF111_16750).
- Propanoate <=> Propanoyl phosphate. ATP + Propanoate <=> ADP + Propanoyl phosphate (R01353, EC 2.7.2.1). Catalysed by acetate kinase: ackA (GF111_20590).
- 3-Oxopropanoate <=> beta-Alanine. L-Alanine + 3-Oxopropanoate <=> Pyruvate + beta-Alanine (R00907, EC 2.6.1.18). Catalysed by beta-alanine--pyruvate transaminase: GF111_10060.
- beta-Alanine <=> 3-Oxopropanoate. beta-Alanine + 2-Oxoglutarate <=> 3-Oxopropanoate + L-Glutamate (R00908, EC 2.6.1.19). Catalysed by 4-aminobutyrate aminotransferase: GF111_16085; 4-aminobutyrate aminotransferase / (S)-3-amino-2-methylpropionate transaminase / 5-aminovalerate transaminase: GF111_07215.
- Acetyl-CoA => Malonyl-CoA. ATP + Acetyl-CoA + HCO3- <=> ADP + Orthophosphate + Malonyl-CoA (R00742, EC 6.4.1.2). Catalysed by acetyl-CoA carboxylase, biotin carboxylase subunit: accC (GF111_15530); acetyl-CoA carboxylase carboxyl transferase subunit alpha: accA (GF111_18055); acetyl-CoA carboxylase carboxyl transferase subunit beta: accD (GF111_20470); acetyl-CoA carboxylase biotin carboxyl carrier protein: accB (GF111_15535).
- (S)-Methylmalonate semialdehyde => Propanoyl-CoA. (S)-Methylmalonate semialdehyde + CoA + NAD+ <=> Propanoyl-CoA + CO2 + NADH + H+ (R00935, EC 1.2.1.27). Catalysed by malonate-semialdehyde dehydrogenase (acetylating) / methylmalonate-semialdehyde dehydrogenase: GF111_10065, GF111_14075.
- Succinate <=> Succinyl-CoA. ATP + Succinate + CoA <=> ADP + Orthophosphate + Succinyl-CoA (R00405, EC 6.2.1.5). Catalysed by succinyl-CoA synthetase alpha subunit: sucD (GF111_06355); succinyl-CoA synthetase beta subunit: sucC (GF111_06360).
- Glycerone phosphate => Methylglyoxal. Glycerone phosphate <=> Methylglyoxal + Orthophosphate (R01016, EC 4.2.3.3). Catalysed by methylglyoxal synthase: GF111_03615.
- Methylglyoxal => Hydroxyacetone. Methylglyoxal + NADPH + H+ <=> Hydroxyacetone + NADP+ (R02528, EC 1.1.1.-). Catalysed by NADP-dependent alcohol dehydrogenase: yqhD (GF111_16360).
- Hydroxyacetone => Propane-1,2-diol. Propane-1,2-diol + NAD+ <=> Hydroxyacetone + NADH + H+ (R10717, EC 1.1.1.6). Catalysed by glycerol dehydrogenase: GF111_16230.
- (S)-Lactaldehyde <=> Methylglyoxal. (S)-Lactaldehyde + NAD+ <=> Methylglyoxal + NADH + H+ (R10715, EC 1.1.1.6). Catalysed by glycerol dehydrogenase: GF111_16230.

Modules complete in this genome:
- Methylcitrate cycle (M00982)
